ST32124_grampos_2022gapclosed (jeremymchacon/comets_protocols): Aromatic Acid Breakdown
Organism: an organism or community that the file does not name
3 reactions and 3 genes.
The model file names no subsystems; reactions are grouped by the subsystem or pathway that their identifiers have in BiGG, VMH, KEGG or MetaCyc, so a group may be only a fragment of its pathway.

1. HPA permease (3HOXPACt2pp)
   H+ [periplasm] + 3 Hydroxyphenylacetic acid [periplasm] -> H+ [cytosol] + 3 Hydroxyphenylacetic acid [cytosol]
   Genes: ST2760735900

2. HPA monooxygenase (3HPAOX), EC 1.14.14.9
   H+ + NADH + O2 + 3 Hydroxyphenylacetic acid -> H2O + NAD+ + 3-4-Dihydroxyphenylacetate  (cytosol)
   Genes: ST2760735164

3. Phenylacetic acid transport via outer membrane porin (PACt1)
   Phenylacetic acid [extracellular space] <-> Phenylacetic acid [periplasm]
   Genes: ST2760739949

Genes: ST2760735900, ST2760735164, ST2760739949